AGORA2 Escherichia coli O104 H4 str 11 3677: Fatty acid synthesis
Organism: Escherichia coli O104 H4 str 11 3677
132 reactions and 11 genes.

1. 10-methyl-trans-undec-2-enoyl-ACPNAD+ oxidoreductase (A-specific) (EAR10M11x), EC 1.3.1.9
   10-methyl-trans-undec-2-enoyl-ACP + H+ + NADH → 10-methyl-undecanoyl-ACP + NAD+  (cytosol)
   Genes: EUFG_RS16345

2. 10-methyl-undecanoyl-ACPmalonyl-[acyl-carrier-protein] C-acyltransferase (decarboxylating) (3OAS10M11), EC 2.3.1.41
   10-methyl-undecanoyl-ACP + H+ + Malonyl-[acyl-carrier protein] → 12-methyl-3-oxo-tridecanoyl-ACP + acyl carrier protein + CO2  (cytosol)
   Genes: EUFG_RS17465 and EUFG_RS17485

3. 12-methyl-3-oxo-tridecanoyl-ACPNADP+ oxidoreductase (3OAR12M13), EC 1.1.1.100
   12-methyl-3-oxo-tridecanoyl-ACP + H+ + NADPH ⇌ 12-methyl-3-hydroxy-tridecanoyl-ACP + NADP+  (cytosol)
   Genes: EUFG_RS17475

4. Fatty-acyl-ACP synthase (n-C14:0ACP), reversed (FAS140ACPrev)
   acyl carrier protein + CO2 + H2O + Myristoyl-ACP (n-C14:0ACP) + 2 NADP+ → Dodecanoyl-ACP (n-C12:0ACP) + 3 H+ + Malonyl-[acyl-carrier protein] + 2 NADPH  (cytosol)

5. 3-oxoacyl-[acyl-carrier-protein] synthase (n-C14:0) (3OAS140), EC 2.3.1.41
   Dodecanoyl-ACP (n-C12:0ACP) + H+ + Malonyl-[acyl-carrier protein] → 3-Oxotetradecanoyl-[acyl-carrier protein] + acyl carrier protein + CO2  (cytosol)
   Genes: (EUFG_RS17465 and EUFG_RS17485) or EUFG_RS10585

6. 3-oxoacyl-[acyl-carrier-protein] reductase (n-C14:0) (3OAR140), EC 1.1.1.100
   3-Oxotetradecanoyl-[acyl-carrier protein] + H+ + NADPH ⇌ (R)-3-Hydroxytetradecanoyl-[acyl-carrier protein] + NADP+  (cytosol)
   Genes: EUFG_RS17475

7. 3-hydroxyacyl-[acyl-carrier-protein] dehydratase (n-C14:0) (3HAD140), EC 4.2.1.59
   (R)-3-Hydroxytetradecanoyl-[acyl-carrier protein] → H2O + trans-Tetradec-2-enoyl-[acyl-carrier protein]  (cytosol)

8. enoyl-[acyl-carrier-protein] reductase (NADH) (n-C14:0) (EAR140x), EC 1.3.1.9
   H+ + NADH + trans-Tetradec-2-enoyl-[acyl-carrier protein] → Myristoyl-ACP (n-C14:0ACP) + NAD+  (cytosol)
   Genes: EUFG_RS16345

9. 3-oxoacyl-[acyl-carrier-protein] synthase (n-C16:0) (3OAS160), EC 2.3.1.41
   H+ + Malonyl-[acyl-carrier protein] + Myristoyl-ACP (n-C14:0ACP) → 3-Oxohexadecanoyl-[acyl-carrier protein] + acyl carrier protein + CO2  (cytosol)
   Genes: (EUFG_RS17485 and EUFG_RS17465) or EUFG_RS10585

10. 3-oxoacyl-[acyl-carrier-protein] reductase (n-C16:0) (3OAR160), EC 1.1.1.100
   3-Oxohexadecanoyl-[acyl-carrier protein] + H+ + NADPH ⇌ R-3-hydroxypalmitoyl-[acyl-carrier protein] + NADP+  (cytosol)
   Genes: EUFG_RS17475

11. 3-hydroxyacyl-[acyl-carrier-protein] dehydratase (n-C16:0) (3HAD160), EC 4.2.1.59
   R-3-hydroxypalmitoyl-[acyl-carrier protein] → H2O + trans-Hexadec-2-enoyl-[acyl-carrier protein]  (cytosol)

12. enoyl-[acyl-carrier-protein] reductase (NADH) (n-C16:0) (EAR160x), EC 1.3.1.9
   H+ + NADH + trans-Hexadec-2-enoyl-[acyl-carrier protein] → NAD+ + Palmitoyl-ACP (n-C16:0ACP)  (cytosol)
   Genes: EUFG_RS16345

13. 3-oxoacyl-[acyl-carrier-protein] synthase (n-C18:0) (3OAS180), EC 2.3.1.41
   H+ + Malonyl-[acyl-carrier protein] + Palmitoyl-ACP (n-C16:0ACP) → 3-Oxooctadecanoyl-[acyl-carrier protein] + acyl carrier protein + CO2  (cytosol)
   Genes: EUFG_RS17465 and EUFG_RS17485

14. 3-oxoacyl-[acyl-carrier-protein] reductase (n-C18:0) (3OAR180), EC 1.1.1.100
   3-Oxooctadecanoyl-[acyl-carrier protein] + H+ + NADPH ⇌ (R)-3-Hydroxyoctadecanoyl-[acyl-carrier protein] + NADP+  (cytosol)
   Genes: EUFG_RS17475

15. 3-hydroxyacyl-[acyl-carrier-protein] dehydratase (n-C18:0) (3HAD180), EC 4.2.1.59
   (R)-3-Hydroxyoctadecanoyl-[acyl-carrier protein] → H2O + trans-octadec-2-enoyl-[acyl-carrier protein]  (cytosol)

16. enoyl-[acyl-carrier-protein] reductase (NADH) (n-C18:0) (EAR180x), EC 1.3.1.9
   H+ + NADH + trans-octadec-2-enoyl-[acyl-carrier protein] → NAD+ + Octadecanoyl-ACP (n-C18:0ACP)  (cytosol)
   Genes: EUFG_RS16345

17. 3-oxoacyl-[acyl-carrier-protein] synthase (n-C10:0) (3OAS100), EC 2.3.1.41
   H+ + Malonyl-[acyl-carrier protein] + Octanoyl-ACP (n-C8:0ACP) → 3-Oxodecanoyl-[acyl-carrier protein] + acyl carrier protein + CO2  (cytosol)
   Genes: (EUFG_RS17485 and EUFG_RS17465) or EUFG_RS10585

18. 3-oxoacyl-[acyl-carrier-protein] reductase (n-C10:0) (3OAR100), EC 1.1.1.100
   3-Oxodecanoyl-[acyl-carrier protein] + H+ + NADPH ⇌ (R)-3-Hydroxydecanoyl-[acyl-carrier protein] + NADP+  (cytosol)
   Genes: EUFG_RS17475

19. 3-hydroxyacyl-[acyl-carrier-protein] dehydratase (n-C10:0) (3HAD100), EC 4.2.1.59
   (R)-3-Hydroxydecanoyl-[acyl-carrier protein] → H2O + trans-Dec-2-enoyl-[acyl-carrier protein]  (cytosol)

20. enoyl-[acyl-carrier-protein] reductase (NADH) (n-C10:0) (EAR100x), EC 1.3.1.9
   H+ + NADH + trans-Dec-2-enoyl-[acyl-carrier protein] → Decanoyl-ACP (n-C10:0ACP) + NAD+  (cytosol)
   Genes: EUFG_RS16345

21. 3-oxoacyl-[acyl-carrier-protein] synthase (n-C12:0) (3OAS120), EC 2.3.1.41
   Decanoyl-ACP (n-C10:0ACP) + H+ + Malonyl-[acyl-carrier protein] → 3-Oxododecanoyl-[acyl-carrier protein] + acyl carrier protein + CO2  (cytosol)
   Genes: (EUFG_RS17465 and EUFG_RS17485) or EUFG_RS10585

22. 3-oxoacyl-[acyl-carrier-protein] reductase (n-C12:0) (3OAR120), EC 1.1.1.100
   3-Oxododecanoyl-[acyl-carrier protein] + H+ + NADPH ⇌ (R)-3-Hydroxydodecanoyl-[acyl-carrier protein] + NADP+  (cytosol)
   Genes: EUFG_RS17475

23. 3-hydroxyacyl-[acyl-carrier-protein] dehydratase (n-C12:0) (3HAD120), EC 4.2.1.59
   (R)-3-Hydroxydodecanoyl-[acyl-carrier protein] → H2O + trans-Dodec-2-enoyl-[acyl-carrier protein]  (cytosol)

24. enoyl-[acyl-carrier-protein] reductase (NADH) (n-C12:0) (EAR120x), EC 1.3.1.9
   H+ + NADH + trans-Dodec-2-enoyl-[acyl-carrier protein] → Dodecanoyl-ACP (n-C12:0ACP) + NAD+  (cytosol)
   Genes: EUFG_RS16345

25. 10-methyl-dodecanoyl-ACPmalonyl-[acyl-carrier-protein] C-acyltransferase (decarboxylating) (3OAS10M12), EC 2.3.1.41
   10-methyl-dodecanoyl-ACP + H+ + Malonyl-[acyl-carrier protein] → 12-methyl-3-oxo-tetra-decanoyl-ACP + acyl carrier protein + CO2  (cytosol)
   Genes: EUFG_RS17485 and EUFG_RS17465

26. 12-methyl-3-oxo-tetra-decanoyl-ACPNADP+ oxidoreductase (3OAR12M14), EC 1.1.1.100
   12-methyl-3-oxo-tetra-decanoyl-ACP + H+ + NADPH ⇌ 12-methyl-3-hydroxy-tetra-decanoyl-ACP + NADP+  (cytosol)
   Genes: EUFG_RS17475

27. 12-methyl-3-hydroxy-tetra-decanoyl-ACP hydro-lyase (3HAD12M14), EC 4.2.1.59
   12-methyl-3-hydroxy-tetra-decanoyl-ACP → 12-methyl-trans-tetra-dec-2-enoyl-ACP + H2O  (cytosol)

28. 12-methyl-trans-tetra-dec-2-enoyl-ACPNAD+ oxidoreductase (A-specific) (EAR12M14x), EC 1.3.1.9
   12-methyl-trans-tetra-dec-2-enoyl-ACP + H+ + NADH → 12-methyl-tetra-decanoyl-ACP + NAD+  (cytosol)
   Genes: EUFG_RS16345

29. 12-methyl-tetra-decanoyl-ACPmalonyl-[acyl-carrier-protein] C-acyltransferase (decarboxylating) (3OAS12M14), EC 2.3.1.41
   12-methyl-tetra-decanoyl-ACP + H+ + Malonyl-[acyl-carrier protein] → 14-methyl-3-oxo-hexa-decanoyl-ACP + acyl carrier protein + CO2  (cytosol)
   Genes: EUFG_RS17465 and EUFG_RS17485

30. 14-methyl-3-oxo-hexa-decanoyl-ACPNADP+ oxidoreductase (3OAR14M16), EC 1.1.1.100
   14-methyl-3-oxo-hexa-decanoyl-ACP + H+ + NADPH ⇌ 14-methyl-3-hydroxy-hexa-decanoyl-ACP + NADP+  (cytosol)
   Genes: EUFG_RS17475

31. 14-methyl-3-hydroxy-hexa-decanoyl-ACP hydro-lyase (3HAD14M16), EC 4.2.1.59
   14-methyl-3-hydroxy-hexa-decanoyl-ACP → 14-methyl-trans-hexa-dec-2-enoyl-ACP + H2O  (cytosol)

32. 14-methyl-trans-hexa-dec-2-enoyl-ACPNAD+ oxidoreductase (A-specific) (EAR14M16x), EC 1.3.1.9
   14-methyl-trans-hexa-dec-2-enoyl-ACP + H+ + NADH → 14-methyl-hexa-decanoyl-ACP + NAD+  (cytosol)
   Genes: EUFG_RS16345

33. 11-methyl-dodecanoyl-ACPmalonyl-[acyl-carrier-protein] C-acyltransferase (decarboxylating) (3OAS11M12), EC 2.3.1.41
   11-methyl-dodecanoyl-ACP + H+ + Malonyl-[acyl-carrier protein] → 13-methyl-3-oxo-tetra-decanoyl-ACP + acyl carrier protein + CO2  (cytosol)
   Genes: EUFG_RS17485 and EUFG_RS17465

34. 13-methyl-3-oxo-tetra-decanoyl-ACPNADP+ oxidoreductase (3OAR13M14), EC 1.1.1.100
   13-methyl-3-oxo-tetra-decanoyl-ACP + H+ + NADPH ⇌ 13-methyl-3-hydroxy-tetra-decanoyl-ACP + NADP+  (cytosol)
   Genes: EUFG_RS17475

35. 13-methyl-3-hydroxy-tetra-decanoyl-ACP hydro-lyase (3HAD13M14), EC 4.2.1.59
   13-methyl-3-hydroxy-tetra-decanoyl-ACP → 13-methyl-trans-tetra-dec-2-enoyl-ACP + H2O  (cytosol)

36. 13-methyl-trans-tetra-dec-2-enoyl-ACPNAD+ oxidoreductase (A-specific) (EAR13M14x), EC 1.3.1.9
   13-methyl-trans-tetra-dec-2-enoyl-ACP + H+ + NADH → 13-methyl-tetra-decanoyl-ACP + NAD+  (cytosol)
   Genes: EUFG_RS16345

37. 13-methyl-tetra-decanoyl-ACPmalonyl-[acyl-carrier-protein] C-acyltransferase (decarboxylating) (3OAS13M14), EC 2.3.1.41
   13-methyl-tetra-decanoyl-ACP + H+ + Malonyl-[acyl-carrier protein] → 15-methyl-3-oxo-hexa-decanoyl-ACP + acyl carrier protein + CO2  (cytosol)
   Genes: EUFG_RS17485 and EUFG_RS17465

38. 15-methyl-3-oxo-hexa-decanoyl-ACPNADP+ oxidoreductase (3OAR15M16), EC 1.1.1.100
   15-methyl-3-oxo-hexa-decanoyl-ACP + H+ + NADPH ⇌ 15-methyl-3-hydroxy-hexa-decanoyl-ACP + NADP+  (cytosol)
   Genes: EUFG_RS17475

39. 15-methyl-3-hydroxy-hexa-decanoyl-ACP hydro-lyase (3HAD15M16), EC 4.2.1.59
   15-methyl-3-hydroxy-hexa-decanoyl-ACP → 15-methyl-trans-hexa-dec-2-enoyl-ACP + H2O  (cytosol)

40. 15-methyl-trans-hexa-dec-2-enoyl-ACPNAD+ oxidoreductase (A-specific) (EAR15M16x), EC 1.3.1.9
   15-methyl-trans-hexa-dec-2-enoyl-ACP + H+ + NADH → 15-methyl-hexa-decanoyl-ACP + NAD+  (cytosol)
   Genes: EUFG_RS16345

41. 12-methyl-tridecanoyl-ACPmalonyl-[acyl-carrier-protein] C-acyltransferase (decarboxylating) (3OAS12M13), EC 2.3.1.41
   12-methyl-tridecanoyl-ACP + H+ + Malonyl-[acyl-carrier protein] → 14-methyl-3-oxo-pentadecanoyl-ACP + acyl carrier protein + CO2  (cytosol)
   Genes: EUFG_RS17465 and EUFG_RS17485

42. 14-methyl-3-oxo-pentadecanoyl-ACPNADP+ oxidoreductase (3OAR14M15), EC 1.1.1.100
   14-methyl-3-oxo-pentadecanoyl-ACP + H+ + NADPH ⇌ 14-methyl-3-hydroxy-pentadecanoyl-ACP + NADP+  (cytosol)
   Genes: EUFG_RS17475

43. 2-methylpropionyl-ACPmalonyl-[acyl-carrier-protein] C-acyltransferase (decarboxylating) (3OAS2M3), EC 2.3.1.41
   2-methylpropionyl-ACP,isobutyryl-ACP + H+ + Malonyl-[acyl-carrier protein] → 4-methyl-3-oxo-pentanoyl-ACP + acyl carrier protein + CO2  (cytosol)
   Genes: EUFG_RS17485 and EUFG_RS17465

44. 4-methyl-3-oxo-pentanoyl-ACPNADP+ oxidoreductase (3OAR4M5), EC 1.1.1.100
   4-methyl-3-oxo-pentanoyl-ACP + H+ + NADPH ⇌ 4-methyl-3-hydroxy-pentanoyl-ACP + NADP+  (cytosol)
   Genes: EUFG_RS17475

45. 3-methylbutanoyl-ACPmalonyl-[acyl-carrier-protein] C-acyltransferase (decarboxylating) (3OAS3M4), EC 2.3.1.41
   3-methylbutanoyl-ACP,isovaleryl-ACP + H+ + Malonyl-[acyl-carrier protein] → 5-methyl-3-oxo-hexanoyl-ACP + acyl carrier protein + CO2  (cytosol)
   Genes: EUFG_RS17465 and EUFG_RS17485

46. 5-methyl-3-oxo-hexanoyl-ACPNADP+ oxidoreductase (3OAR5M6), EC 1.1.1.100
   5-methyl-3-oxo-hexanoyl-ACP + H+ + NADPH ⇌ 5-methyl-3-hydroxy-hexanoyl-ACP + NADP+  (cytosol)
   Genes: EUFG_RS17475

47. 5-methyl-3-hydroxy-hexanoyl-ACP hydro-lyase (3HAD5M6), EC 4.2.1.59
   5-methyl-3-hydroxy-hexanoyl-ACP → 5-methyl-trans-hex-2-enoyl-ACP + H2O  (cytosol)

48. 5-methyl-trans-hex-2-enoyl-ACPNAD+ oxidoreductase (A-specific) (EAR5M6x), EC 1.3.1.9
   5-methyl-trans-hex-2-enoyl-ACP + H+ + NADH → 5-methyl-hexanoyl-ACP + NAD+  (cytosol)
   Genes: EUFG_RS16345

49. 5-methyl-hexanoyl-ACPmalonyl-[acyl-carrier-protein] C-acyltransferase (decarboxylating) (3OAS5M6), EC 2.3.1.41
   5-methyl-hexanoyl-ACP + H+ + Malonyl-[acyl-carrier protein] → 7-methyl-3-oxo-octanoyl-ACP + acyl carrier protein + CO2  (cytosol)
   Genes: EUFG_RS17465 and EUFG_RS17485

50. 7-methyl-3-oxo-octanoyl-ACPNADP+ oxidoreductase (3OAR7M8), EC 1.1.1.100
   7-methyl-3-oxo-octanoyl-ACP + H+ + NADPH ⇌ 7-methyl-3-hydroxy-octanoyl-ACP + NADP+  (cytosol)
   Genes: EUFG_RS17475

51. 7-methyl-3-hydroxy-octanoyl-ACP hydro-lyase (3HAD7M8), EC 4.2.1.59
   7-methyl-3-hydroxy-octanoyl-ACP → 7-methyl-trans-oct-2-enoyl-ACP + H2O  (cytosol)

52. 7-methyl-trans-oct-2-enoyl-ACPNAD+ oxidoreductase (A-specific) (EAR7M8x), EC 1.3.1.9
   7-methyl-trans-oct-2-enoyl-ACP + H+ + NADH → 7-methyl-octanoyl-ACP + NAD+  (cytosol)
   Genes: EUFG_RS16345

53. 7-methyl-octanoyl-ACPmalonyl-[acyl-carrier-protein] C-acyltransferase (decarboxylating) (3OAS7M8), EC 2.3.1.41
   7-methyl-octanoyl-ACP + H+ + Malonyl-[acyl-carrier protein] → 9-methyl-3-oxo-decanoyl-ACP + acyl carrier protein + CO2  (cytosol)
   Genes: EUFG_RS17465 and EUFG_RS17485

54. 9-methyl-3-oxo-decanoyl-ACPNADP+ oxidoreductase (3OAR9M10), EC 1.1.1.100
   9-methyl-3-oxo-decanoyl-ACP + H+ + NADPH ⇌ 9-methyl-3-hydroxy-decanoyl-ACP + NADP+  (cytosol)
   Genes: EUFG_RS17475

55. 9-methyl-3-hydroxy-decanoyl-ACP hydro-lyase (3HAD9M10), EC 4.2.1.59
   9-methyl-3-hydroxy-decanoyl-ACP → 9-methyl-trans-dec-2-enoyl-ACP + H2O  (cytosol)

56. 9-methyl-trans-dec-2-enoyl-ACPNAD+ oxidoreductase (A-specific) (EAR9M10x), EC 1.3.1.9
   9-methyl-trans-dec-2-enoyl-ACP + H+ + NADH → 9-methyl-decanoyl-ACP + NAD+  (cytosol)
   Genes: EUFG_RS16345

57. 9-methyl-decanoyl-ACPmalonyl-[acyl-carrier-protein] C-acyltransferase (decarboxylating) (3OAS9M10), EC 2.3.1.41
   9-methyl-decanoyl-ACP + H+ + Malonyl-[acyl-carrier protein] → 11-methyl-3-oxo-dodecanoyl-ACP + acyl carrier protein + CO2  (cytosol)
   Genes: EUFG_RS17485 and EUFG_RS17465

58. 11-methyl-3-oxo-dodecanoyl-ACPNADP+ oxidoreductase (3OAR11M12), EC 1.1.1.100
   11-methyl-3-oxo-dodecanoyl-ACP + H+ + NADPH ⇌ 11-methyl-3-hydroxy-dodecanoyl-ACP + NADP+  (cytosol)
   Genes: EUFG_RS17475

59. 11-methyl-3-hydroxy-dodecanoyl-ACP hydro-lyase (3HAD11M12), EC 4.2.1.59
   11-methyl-3-hydroxy-dodecanoyl-ACP → 11-methyl-trans-dodec-2-enoyl-ACP + H2O  (cytosol)

60. 11-methyl-trans-dodec-2-enoyl-ACPNAD+ oxidoreductase (A-specific) (EAR11M12x), EC 1.3.1.9
   11-methyl-trans-dodec-2-enoyl-ACP + H+ + NADH → 11-methyl-dodecanoyl-ACP + NAD+  (cytosol)
   Genes: EUFG_RS16345

61. 4-methyl-3-oxo-hexanoyl-ACPmalonyl-[acyl-carrier-protein] C-acyltransferase (decarboxylating) (3OAS4M3O6), EC 2.3.1.41
   2-methylbutanoyl-ACP,2-methylbutyryl-ACP + H+ + Malonyl-[acyl-carrier protein] → 4-methyl-3-oxo-hexanoyl-ACP + acyl carrier protein + CO2  (cytosol)
   Genes: EUFG_RS17465 and EUFG_RS17485

62. 4-methyl-3-oxo-hexanoyl-ACPNADP+ oxidoreductase (3OAR4M6), EC 1.1.1.100
   4-methyl-3-oxo-hexanoyl-ACP + H+ + NADPH ⇌ 4-methyl-3-hydroxy-hexanoyl-ACP + NADP+  (cytosol)
   Genes: EUFG_RS17475

63. 4-methyl-3-hydroxy-hexanoyl-ACP hydro-lyase (3HAD4M6), EC 4.2.1.59
   4-methyl-3-hydroxy-hexanoyl-ACP → 4-methyl-trans-hex-2-enoyl-ACP + H2O  (cytosol)

64. 4-methyl-trans-hex-2-enoyl-ACPNAD+ oxidoreductase (A-specific) (EAR4M6x), EC 1.3.1.9
   4-methyl-trans-hex-2-enoyl-ACP + H+ + NADH → 4-methyl-hexanoyl-ACP + NAD+  (cytosol)
   Genes: EUFG_RS16345

65. 4-methyl-hexanoyl-ACPmalonyl-[acyl-carrier-protein] C-acyltransferase (decarboxylating) (3OAS4M6), EC 2.3.1.41
   4-methyl-hexanoyl-ACP + H+ + Malonyl-[acyl-carrier protein] → 6-methyl-3-oxo-octanoyl-ACP + acyl carrier protein + CO2  (cytosol)
   Genes: EUFG_RS17465 and EUFG_RS17485

66. 6-methyl-3-oxo-octanoyl-ACPNADP+ oxidoreductase (3OAR6M8), EC 1.1.1.100
   6-methyl-3-oxo-octanoyl-ACP + H+ + NADPH ⇌ 6-methyl-3-hydroxy-octanoyl-ACP + NADP+  (cytosol)
   Genes: EUFG_RS17475

67. 6-methyl-3-hydroxy-octanoyl-ACP hydro-lyase (3HAD6M8), EC 4.2.1.59
   6-methyl-3-hydroxy-octanoyl-ACP → 6-methyl-trans-oct-2-enoyl-ACP + H2O  (cytosol)

68. 6-methyl-trans-oct-2-enoyl-ACPNAD+ oxidoreductase (A-specific) (EAR6M8x), EC 1.3.1.9
   6-methyl-trans-oct-2-enoyl-ACP + H+ + NADH → 6-methyl-octanoyl-ACP + NAD+  (cytosol)
   Genes: EUFG_RS16345

69. 6-methyl-octanoyl-ACPmalonyl-[acyl-carrier-protein] C-acyltransferase (decarboxylating) (3OAS6M8), EC 2.3.1.41
   6-methyl-octanoyl-ACP + H+ + Malonyl-[acyl-carrier protein] → 8-methyl-3-oxo-decanoyl-ACP + acyl carrier protein + CO2  (cytosol)
   Genes: EUFG_RS17485 and EUFG_RS17465

70. 8-methyl-3-oxo-decanoyl-ACPNADP+ oxidoreductase (3OAR8M10), EC 1.1.1.100
   8-methyl-3-oxo-decanoyl-ACP + H+ + NADPH ⇌ 8-methyl-3-hydroxy-decanoyl-ACP + NADP+  (cytosol)
   Genes: EUFG_RS17475

71. 8-methyl-3-hydroxy-decanoyl-ACP hydro-lyase (3HAD8M10), EC 4.2.1.59
   8-methyl-3-hydroxy-decanoyl-ACP → 8-methyl-trans-dec-2-enoyl-ACP + H2O  (cytosol)

72. 8-methyl-trans-dec-2-enoyl-ACPNAD+ oxidoreductase (A-specific) (EAR8M10x), EC 1.3.1.9
   8-methyl-trans-dec-2-enoyl-ACP + H+ + NADH → 8-methyl-decanoyl-ACP + NAD+  (cytosol)
   Genes: EUFG_RS16345

73. 8-methyl-decanoyl-ACPmalonyl-[acyl-carrier-protein] C-acyltransferase (decarboxylating) (3OAS8M10), EC 2.3.1.41
   8-methyl-decanoyl-ACP + H+ + Malonyl-[acyl-carrier protein] → 10-methyl-3-oxo-dodecanoyl-ACP + acyl carrier protein + CO2  (cytosol)
   Genes: EUFG_RS17485 and EUFG_RS17465

74. 10-methyl-3-oxo-dodecanoyl-ACPNADP+ oxidoreductase (3OAR10M12), EC 1.1.1.100
   10-methyl-3-oxo-dodecanoyl-ACP + H+ + NADPH ⇌ 10-methyl-3-hydroxy-dodecanoyl-ACP + NADP+  (cytosol)
   Genes: EUFG_RS17475

75. 10-methyl-3-hydroxy-dodecanoyl-ACP hydro-lyase (3HAD10M12), EC 4.2.1.59
   10-methyl-3-hydroxy-dodecanoyl-ACP → 10-methyl-trans-dodec-2-enoyl-ACP + H2O  (cytosol)

76. 10-methyl-trans-dodec-2-enoyl-ACPNAD+ oxidoreductase (A-specific) (EAR10M12x), EC 1.3.1.9
   10-methyl-trans-dodec-2-enoyl-ACP + H+ + NADH → 10-methyl-dodecanoyl-ACP + NAD+  (cytosol)
   Genes: EUFG_RS16345

77. 4-methyl-pentanoyl-ACPmalonyl-[acyl-carrier-protein] C-acyltransferase (decarboxylating) (3OAS4M5), EC 2.3.1.41
   4-methyl-pentanoyl-ACP + H+ + Malonyl-[acyl-carrier protein] → 6-methyl-3-oxo-heptanoyl-ACP + acyl carrier protein + CO2  (cytosol)
   Genes: EUFG_RS17465 and EUFG_RS17485

78. 6-methyl-3-oxo-heptanoyl-ACPNADP+ oxidoreductase (3OAR6M7), EC 1.1.1.100
   6-methyl-3-oxo-heptanoyl-ACP + H+ + NADPH ⇌ 6-methyl-3-hydroxy-heptanoyl-ACP + NADP+  (cytosol)
   Genes: EUFG_RS17475

79. 3-oxoacyl-[acyl-carrier-protein] synthase (n-C6:0) (3OAS60), EC 2.3.1.41
   Butyryl-ACP (n-C4:0ACP) + H+ + Malonyl-[acyl-carrier protein] → 3-Oxohexanoyl-[acyl-carrier protein] + acyl carrier protein + CO2  (cytosol)
   Genes: (EUFG_RS17485 and EUFG_RS17465) or EUFG_RS10585

80. 3-oxoacyl-[acyl-carrier-protein] reductase (n-C6:0) (3OAR60), EC 1.1.1.100
   3-Oxohexanoyl-[acyl-carrier protein] + H+ + NADPH ⇌ (R)-3-Hydroxyhexanoyl-[acyl-carrier protein] + NADP+  (cytosol)
   Genes: EUFG_RS17475

81. 3-hydroxyacyl-[acyl-carrier-protein] dehydratase (n-C6:0) (3HAD60), EC 4.2.1.59
   (R)-3-Hydroxyhexanoyl-[acyl-carrier protein] → H2O + trans-Hex-2-enoyl-[acyl-carrier protein]  (cytosol)

82. enoyl-[acyl-carrier-protein] reductase (NADH) (n-C6:0) (EAR60x), EC 1.3.1.9
   H+ + NADH + trans-Hex-2-enoyl-[acyl-carrier protein] → Hexanoyl-ACP (n-C6:0ACP) + NAD+  (cytosol)
   Genes: EUFG_RS16345

83. 3-oxoacyl-[acyl-carrier-protein] synthase (n-C8:0) (3OAS80), EC 2.3.1.41
   H+ + Hexanoyl-ACP (n-C6:0ACP) + Malonyl-[acyl-carrier protein] → 3-Oxooctanoyl-[acyl-carrier protein] + acyl carrier protein + CO2  (cytosol)
   Genes: (EUFG_RS17465 and EUFG_RS17485) or EUFG_RS10585

84. 3-oxoacyl-[acyl-carrier-protein] reductase (n-C8:0) (3OAR80), EC 1.1.1.100
   3-Oxooctanoyl-[acyl-carrier protein] + H+ + NADPH ⇌ (R)-3-Hydroxyoctanoyl-[acyl-carrier protein] + NADP+  (cytosol)
   Genes: EUFG_RS17475

85. 3-hydroxyacyl-[acyl-carrier-protein] dehydratase (n-C8:0) (3HAD80), EC 4.2.1.59
   (R)-3-Hydroxyoctanoyl-[acyl-carrier protein] → H2O + trans-Oct-2-enoyl-[acyl-carrier protein]  (cytosol)

86. enoyl-[acyl-carrier-protein] reductase (NADH) (n-C8:0) (EAR80x), EC 1.3.1.9
   H+ + NADH + trans-Oct-2-enoyl-[acyl-carrier protein] → NAD+ + Octanoyl-ACP (n-C8:0ACP)  (cytosol)
   Genes: EUFG_RS16345

87. 6-methyl-heptanoyl-ACPmalonyl-[acyl-carrier-protein] C-acyltransferase (decarboxylating) (3OAS6M7), EC 2.3.1.41
   6-methyl-heptanoyl-ACP + H+ + Malonyl-[acyl-carrier protein] → 8-methyl-3-oxo-nonanoyl-ACP + acyl carrier protein + CO2  (cytosol)
   Genes: EUFG_RS17485 and EUFG_RS17465

88. 8-methyl-3-oxo-nonanoyl-ACPNADP+ oxidoreductase (3OAR8M9), EC 1.1.1.100
   8-methyl-3-oxo-nonanoyl-ACP + H+ + NADPH ⇌ 8-methyl-3-hydroxy-nonanoyl-ACP + NADP+  (cytosol)
   Genes: EUFG_RS17475

89. 8-methyl-nonanoyl-ACPmalonyl-[acyl-carrier-protein] C-acyltransferase (decarboxylating) (3OAS8M9), EC 2.3.1.41
   8-methyl-nonanoyl-ACP + H+ + Malonyl-[acyl-carrier protein] → 10-methyl-3-oxo-undecanoyl-ACP + acyl carrier protein + CO2  (cytosol)
   Genes: EUFG_RS17465 and EUFG_RS17485

90. 10-methyl-3-oxo-undecanoyl-ACPNADP+ oxidoreductase (3OAR10M11), EC 1.1.1.100
   10-methyl-3-oxo-undecanoyl-ACP + H+ + NADPH ⇌ 10-methyl-3-hydroxy-undecanoyl-ACP + NADP+  (cytosol)
   Genes: EUFG_RS17475

91. beta-ketoacyl-ACP synthase (KAS14), EC 2.3.1.41
   Acetyl-ACP + H+ + Malonyl-[acyl-carrier protein] → acyl carrier protein + Acetoacetyl-ACP + CO2  (cytosol)
   Genes: (EUFG_RS17485 and EUFG_RS17465) or EUFG_RS10585

92. 3-oxoacyl-[acyl-carrier-protein] reductase (n-C4:0) (3OAR40), EC 1.1.1.100
   Acetoacetyl-ACP + H+ + NADPH ⇌ (3R)-3-Hydroxyacyl-[acyl-carrier protein] + NADP+  (cytosol)
   Genes: EUFG_RS17475

93. 3-hydroxyacyl-[acyl-carrier-protein] dehydratase (n-C4:0) (3HAD40), EC 4.2.1.59
   (3R)-3-Hydroxyacyl-[acyl-carrier protein] → But-2-enoyl-[acyl-carrier protein] + H2O  (cytosol)

94. enoyl-[acyl-carrier-protein] reductase (NADH) (n-C4:0) (EAR40x), EC 1.3.1.9
   But-2-enoyl-[acyl-carrier protein] + H+ + NADH → Butyryl-ACP (n-C4:0ACP) + NAD+  (cytosol)
   Genes: EUFG_RS16345

95. 12-methyl-trans-tridec-2-enoyl-ACPNAD+ oxidoreductase (A-specific) (EAR12M13x), EC 1.3.1.9
   12-methyl-trans-tridec-2-enoyl-ACP + H+ + NADH → 12-methyl-tridecanoyl-ACP + NAD+  (cytosol)
   Genes: EUFG_RS16345

96. 14-methyl-trans-pentadec-2-enoyl-ACPNAD+ oxidoreductase (A-specific) (EAR14M15x), EC 1.3.1.9
   14-methyl-trans-pentadec-2-enoyl-ACP + H+ + NADH → 14-methyl-pentadecanoyl-ACP + NAD+  (cytosol)
   Genes: EUFG_RS16345

97. 4-methyl-trans-pent-2-enoyl-ACPNAD+ oxidoreductase (A-specific) (EAR4M5x), EC 1.3.1.9
   4-methyl-trans-pent-2-enoyl-ACP + H+ + NADH → 4-methyl-pentanoyl-ACP + NAD+  (cytosol)
   Genes: EUFG_RS16345

98. 6-methyl-trans-hept-2-enoyl-ACPNAD+ oxidoreductase (A-specific) (EAR6M7x), EC 1.3.1.9
   6-methyl-trans-hept-2-enoyl-ACP + H+ + NADH → 6-methyl-heptanoyl-ACP + NAD+  (cytosol)
   Genes: EUFG_RS16345

99. 8-methyl-trans-non-2-enoyl-ACPNAD+ oxidoreductase (A-specific) (EAR8M9x), EC 1.3.1.9
   8-methyl-trans-non-2-enoyl-ACP + H+ + NADH → 8-methyl-nonanoyl-ACP + NAD+  (cytosol)
   Genes: EUFG_RS16345

100. 3-hydroxyacyl-CoA dehydratase (3-hydroxyisobutyryl-CoA) (ECOAH12), EC 4.2.1.17
   2-Methylprop-2-enoyl-CoA + H2O → (S)-3-Hydroxyisobutyryl-CoA  (cytosol)
   Genes: EUFG_RS10495 or EUFG_RS02275

101. 2-Methylprop-2-enoyl-CoA (2-Methylbut-2-enoyl-CoA) (ECOAH9), EC 4.2.1.17
   2-methylcrotonoyl-CoA(4-) + H2O ⇌ (2S,3S)-3-hydroxy-2-methylbutanoyl-CoA(4-)  (cytosol)
   Genes: EUFG_RS10495 or EUFG_RS02275

102. 3-hydroxyacyl-CoA dehydrogenase (2-Methylacetoacetyl-CoA) (HACD9), EC 1.1.1.35
   (2S,3S)-3-hydroxy-2-methylbutanoyl-CoA(4-) + NAD+ ⇌ 2-methylacetoacetyl-CoA(4-) + H+ + NADH  (cytosol)
   Genes: ((EUFG_RS10495 or EUFG_RS02275) and unknown gene) or (EUFG_RS10495 or EUFG_RS02275)

103. Fatty-Acid- Coenzyme A Ligase (Tetradecanoate) (FACOAL140i), EC 6.2.1.3
   ATP + CoA + tetradecanoate (n-C14:0) → AMP + Diphosphate + Tetradecanoyl-CoA (n-C14:0CoA)  (cytosol)
   Genes: WP_001295492.1 or EUFG_RS13470

104. C160 Fatty Acid Activation (FACOAL160i), EC 6.2.1.3
   ATP + CoA + Hexadecanoate (n-C16:0) → AMP + Palmitoyl-CoA (n-C16:0CoA) + Diphosphate  (cytosol)
   Genes: EUFG_RS13470 or WP_001295492.1

105. Fatty-Acid- Coenzyme A Ligase (Hexadecenoate) (FACOAL161)
   ATP + CoA + Hexadecenoate (n-C16:1) ⇌ AMP + Hexadecenoyl-CoA (n-C16:1CoA) + Diphosphate  (cytosol)
   Genes: EUFG_RS13470 or WP_001295492.1

106. C180 Fatty Acid Activation (FACOAL180i), EC 6.2.1.3
   ATP + CoA + octadecanoate (n-C18:0) → AMP + Diphosphate + Stearoyl-CoA (n-C18:0CoA)  (cytosol)
   Genes: WP_001295492.1 or EUFG_RS13470

107. C181 Fatty Acid Activation (FACOAL181i), EC 6.2.1.3
   ATP + CoA + octadecenoate (n-C18:1) → AMP + Octadecenoyl-CoA (n-C18:1CoA) + Diphosphate  (cytosol)
   Genes: WP_001295492.1 or EUFG_RS13470

108. fatty-acid--CoA ligase (ANTEISO15) (FACOALAI15), EC 6.2.1.3
   ATP + CoA + Fatty acid (Anteiso-C15:0) ⇌ fa4coa,Anteiso-C15:0 CoA Anteisopentadecanoyl-CoA + AMP + Diphosphate  (cytosol)
   Genes: EUFG_RS13470 or WP_001295492.1

109. fatty-acid--CoA ligase (ANTEISO17) (FACOALAI17), EC 6.2.1.3
   ATP + CoA + Fatty acid (Anteiso-C17:0) ⇌ fa12coa,Anteiso-C17:0 CoA Anteisoheptadecanoyl-CoA + AMP + Diphosphate  (cytosol)
   Genes: EUFG_RS13470 or WP_001295492.1

110. fatty-acid--CoA ligase (ISO14) (FACOALI14), EC 6.2.1.3
   ATP + CoA + Fatty acid (Iso-C14:0) ⇌ AMP + fa1coa,Iso-C14:0 CoA Isotetradecanoyl-CoA + Diphosphate  (cytosol)
   Genes: WP_001295492.1 or EUFG_RS13470

111. fatty-acid--CoA ligase (ISO15) (FACOALI15), EC 6.2.1.3
   ATP + CoA + Fatty acid (Iso-C15:0) ⇌ AMP + fa3coa,Iso-C15:0 CoA Isopentadecanoyl-CoA + Diphosphate  (cytosol)
   Genes: EUFG_RS13470 or WP_001295492.1

112. fatty-acid--CoA ligase (ISO16) (FACOALI16), EC 6.2.1.3
   ATP + CoA + Fatty acid (iso-C16:0) ⇌ AMP + fa6coa,Iso-C16:0 CoA Isohexadecanoyl-CoA + Diphosphate  (cytosol)
   Genes: EUFG_RS13470 or WP_001295492.1

113. fatty-acid--CoA ligase (ISO17) (FACOALI17), EC 6.2.1.3
   ATP + CoA + Fatty acid (Iso-C17:0) ⇌ AMP + fa11coa, Iso-C17:0 CoA Isoheptadecanoyl-CoA + Diphosphate  (cytosol)
   Genes: EUFG_RS13470 or WP_001295492.1

114. 3-hydroxyacyl-CoA dehydrogenase (acetoacetyl-CoA) (HACD1), EC 1.1.1.35
   Acetoacetyl-CoA + H+ + NADH ⇌ (S)-3-hydroxybutanoyl-CoA(4-) + NAD+  (cytosol)
   Genes: ((EUFG_RS10495 or EUFG_RS02275) and unknown gene) or (EUFG_RS02275 or EUFG_RS10495)

115. 3-hydroxyacyl-CoA dehydratase (3-hydroxybutanoyl-CoA) (ECOAH1), EC 4.2.1.17
   (S)-3-hydroxybutanoyl-CoA(4-) ⇌ crotonoyl-CoA(4-) + H2O  (cytosol)
   Genes: EUFG_RS02275 or EUFG_RS10495

116. 3-hydroxyacyl-CoA dehydrogenase (3-oxohexanoyl-CoA) (HACD2), EC 1.1.1.35
   3-Oxohexanoyl-CoA + H+ + NADH ⇌ (S)-3-Hydroxyhexanoyl-CoA + NAD+  (cytosol)
   Genes: ((EUFG_RS10495 or EUFG_RS02275) and unknown gene) or (EUFG_RS10495 or EUFG_RS02275)

117. 3-hydroxyacyl-CoA dehydrogenase (3-oxooctanoyl-CoA) (HACD3), EC 1.1.1.35
   3-Oxooctanoyl-CoA + H+ + NADH ⇌ (S)-3-Hydroxyoctanoyl-CoA + NAD+  (cytosol)
   Genes: ((EUFG_RS10495 or EUFG_RS02275) and unknown gene) or (EUFG_RS02275 or EUFG_RS10495)

118. 3-hydroxyacyl-CoA dehydratase (3-hydroxyoctanoyl-CoA) (ECOAH3), EC 4.2.1.17
   (S)-3-Hydroxyoctanoyl-CoA ⇌ H2O + trans-Oct-2-enoyl-CoA  (cytosol)
   Genes: EUFG_RS10495 or EUFG_RS02275

119. 3-hydroxyacyl-CoA dehydrogenase (3-oxodecanoyl-CoA) (HACD4), EC 1.1.1.35
   3-Oxodecanoyl-CoA + H+ + NADH ⇌ (S)-3-Hydroxydecanoyl-CoA + NAD+  (cytosol)
   Genes: (unknown gene and (EUFG_RS10495 or EUFG_RS02275)) or (EUFG_RS02275 or EUFG_RS10495)

120. 3-hydroxyacyl-CoA dehydratase (3-hydroxydecanoyl-CoA) (ECOAH4), EC 4.2.1.17
   (S)-3-Hydroxydecanoyl-CoA ⇌ trans-Dec-2-enoyl-CoA + H2O  (cytosol)
   Genes: EUFG_RS02275 or EUFG_RS10495

121. 3-hydroxyacyl-CoA dehydrogenase (3-oxododecanoyl-CoA) (HACD5), EC 1.1.1.35
   3-Oxododecanoyl-CoA + H+ + NADH ⇌ (S)-3-Hydroxydodecanoyl-CoA + NAD+  (cytosol)
   Genes: (unknown gene and (EUFG_RS02275 or EUFG_RS10495)) or (EUFG_RS02275 or EUFG_RS10495)

122. 3-hydroxyacyl-CoA dehydratase (3-hydroxydodecanoyl-CoA) (ECOAH5), EC 4.2.1.17
   (S)-3-Hydroxydodecanoyl-CoA ⇌ trans-Dodec-2-enoyl-CoA + H2O  (cytosol)
   Genes: EUFG_RS10495 or EUFG_RS02275

123. 3-hydroxyacyl-CoA dehydrogenase (3-oxotetradecanoyl-CoA) (HACD6), EC 1.1.1.35
   3-Oxotetradecanoyl-CoA + H+ + NADH ⇌ (S)-3-Hydroxytetradecanoyl-CoA + NAD+  (cytosol)
   Genes: (unknown gene and (EUFG_RS10495 or EUFG_RS02275)) or (EUFG_RS02275 or EUFG_RS10495)

124. 3-hydroxyacyl-CoA dehydratase (3-hydroxytetradecanoyl-CoA) (ECOAH6), EC 4.2.1.17
   (S)-3-Hydroxytetradecanoyl-CoA ⇌ H2O + trans-Tetradec-2-enoyl-CoA  (cytosol)
   Genes: EUFG_RS02275 or EUFG_RS10495

125. 3-hydroxyacyl-CoA dehydrogenase (3-oxohexadecanoyl-CoA) (HACD7), EC 1.1.1.35
   3-oxopalmitoyl-CoA(4-) + H+ + NADH ⇌ (S)-3-Hydroxyhexadecanoyl-CoA + NAD+  (cytosol)
   Genes: (unknown gene and (EUFG_RS10495 or EUFG_RS02275)) or (EUFG_RS02275 or EUFG_RS10495)

126. 3-hydroxyacyl-CoA dehydratase (3-hydroxyhexadecanoyl-CoA) (ECOAH7), EC 4.2.1.17
   (S)-3-Hydroxyhexadecanoyl-CoA ⇌ H2O + trans-Hexadec-2-enoyl-CoA  (cytosol)
   Genes: EUFG_RS10495 or EUFG_RS02275

127. 3-hydroxyadipyl-CoA dehydrogenase (NADH) (HADPCOADH3), EC 1.1.1.35
   (3S)-3-Hydroxyadipyl-CoA + NAD+ → H+ + NADH + 3-Oxoadipyl-CoA  (cytosol)
   Genes: ((EUFG_RS10495 or EUFG_RS02275) and unknown gene) or (EUFG_RS10495 or EUFG_RS02275)

128. Palmitoyl Coenzyme A Hydrolase (RE0578C)
   docosanoylcoa + H2O ⇌ CoA + Behenic acid + H+  (cytosol)
   Genes: EUFG_RS21920 or EUFG_RS11360

129. Palmitoyl Coenzyme A Hydrolase (RE0579C), EC 3.1.2.2
   H2O + tetracosanoyl-CoA (n-C24:0CoA) ⇌ CoA + H+ + lignocerate  (cytosol)
   Genes: EUFG_RS11360 or EUFG_RS21920

130. RE3237 (RE3237C)
   H2O + nervonyl coenzyme A ⇌ CoA + H+ + nervonate  (cytosol)
   Genes: EUFG_RS21920 or EUFG_RS11360

131. RE3238 (RE3238C)
   11-cis-eicosenoyl-CoA + H2O ⇌ Eicosenoic acid + CoA + H+  (cytosol)
   Genes: EUFG_RS11360 or EUFG_RS21920

132. RE3239 (RE3239C)
   cis-13-docosenoyl-CoA + H2O ⇌ CoA + docosenoic acid (C22:1) + H+  (cytosol)
   Genes: EUFG_RS21920 or EUFG_RS11360

Genes: EUFG_RS17475, EUFG_RS17485, EUFG_RS17465, EUFG_RS10585, EUFG_RS16345, EUFG_RS02275, EUFG_RS10495, WP_001295492.1, EUFG_RS13470, EUFG_RS21920, EUFG_RS11360